One subsystem of AGORA2 Enterococcus faecium VRE 108, a genome-scale metabolic model of Enterococcus faecium VRE 108, version 2.01: 7 reactions and 6 genes.

1. 5aizc decarboxylase, EC 4.1.1.21
   5-amino-1-(5-phospho-D-ribosyl)imidazole-4-carboxylate + H+ → 5-amino-1-(5-phospho-D-ribosyl)imidazole + CO2  (cytosol)
   Genes: (SM5_RS11450 and SM5_RS11445) or SM5_RS11445 or SM5_RS11450
   MetaNetX MNXR81638

2. Purine-Nucleoside Phosphorylase (Deoxyadenosine), EC 2.4.2.1
   2-deoxyadenosine + phosphate ⇌ 2-Deoxy-D-ribose 1-phosphate + Adenine  (cytosol)
   Genes: SM5_RS04065 or SM5_RS04070
   Rhea 27745; KEGG R02557; MetaNetX MNXR103344

3. Purine-Nucleoside Phosphorylase (Deoxyguanosine), EC 2.4.2.1, 2.4.2.4
   Deoxyguanosine + phosphate ⇌ 2-Deoxy-D-ribose 1-phosphate + Guanine  (cytosol)
   Genes: SM5_RS04070 or SM5_RS04065
   Rhea 27741; KEGG R01969; MetaNetX MNXR103346

4. Purine-Nucleoside Phosphorylase (Deoxyinosine), EC 2.4.2.1, 2.4.2.4
   Deoxyinosine + phosphate ⇌ 2-Deoxy-D-ribose 1-phosphate + Hypoxanthine  (cytosol)
   Genes: SM5_RS04070 or SM5_RS04065
   Rhea 27753; KEGG R02748; MetaNetX MNXR103348

5. Purine-Nucleoside Phosphorylase (Inosine), EC 2.4.2.1, 2.4.2.15
   Inosine + phosphate ⇌ Hypoxanthine + alpha-D-Ribose 1-phosphate  (cytosol)
   Genes: SM5_RS04070 or SM5_RS04065
   Rhea 27649; KEGG R01863; MetaNetX MNXR103347

6. Purine-Nucleoside Phosphorylase (Guanosine), EC 2.4.2.1, 2.4.2.15
   Guanosine + phosphate ⇌ Guanine + alpha-D-Ribose 1-phosphate  (cytosol)
   Genes: SM5_RS04070 or SM5_RS04065
   Rhea 13236; KEGG R02147; MetaNetX MNXR103345

7. xanthine phosphoribosyltransferase, EC 2.4.2.22, 2.4.2.8
   5-Phospho-alpha-D-ribose 1-diphosphate + Xanthine → Diphosphate + Xanthosine 5-phosphate  (cytosol)
   Genes: SM5_RS06815 or SM5_RS11465
   KEGG R02142; MetaNetX MNXR105243

Genes: SM5_RS11450, SM5_RS11445, SM5_RS04065, SM5_RS04070, SM5_RS06815, SM5_RS11465

Subsystem: Purine catabolism